Histidine metabolism in Bifidobacterium gallicum DSM 20093
Subsystem of AGORA 1.03 Bifidobacterium gallicum DSM 20093, a genome-scale metabolic model of Bifidobacterium gallicum DSM 20093. It holds 12 reactions and 11 genes.

reaction | equation | compartment | EC | gene rule | PMID
ATPPRT: ATP phosphoribosyltransferase | ATP + 5-Phospho-alpha-D-ribose 1-diphosphate → Diphosphate + 1-(5-Phosphoribosyl)-ATP | cytosol | 2.4.2.17 | 561180.4.peg.584 | -
PRATPP: phosphoribosyl-ATP pyrophosphatase | H2O + 1-(5-Phosphoribosyl)-ATP → H+ + Diphosphate + 1-(5-Phosphoribosyl)-AMP | cytosol | 3.6.1.31 | 561180.4.peg.585 and 561180.4.peg.592 | -
PRAMPC: phosphoribosyl-AMP cyclohydrolase | H2O + 1-(5-Phosphoribosyl)-AMP → 1-(5-Phosphoribosyl)-5-[(5-phosphoribosylamino)methylideneamino]imidazole-4-carboxamide | cytosol | 3.5.4.19 | 561180.4.peg.585 and 561180.4.peg.592 | -
PRMICI: 1-(5-phosphoribosyl)-5-[(5-phosphoribosylamino)methylideneamino)imidazole-4-carboxamide isomerase | 1-(5-Phosphoribosyl)-5-[(5-phosphoribosylamino)methylideneamino]imidazole-4-carboxamide ⇌ 5-[(5-phospho-1-deoxyribulos-1-ylamino)methylideneamino]-1-(5-phosphoribosyl)imidazole-4-carboxamide | cytosol | 5.3.1.16 | 561180.4.peg.299 | -
IG3PS: Imidazole-glycerol-3-phosphate synthase | L-glutamine + 5-[(5-phospho-1-deoxyribulos-1-ylamino)methylideneamino]-1-(5-phosphoribosyl)imidazole-4-carboxamide → 5-Amino-1-(5-Phospho-D-ribosyl)imidazole-4-carboxamide + D-erythro-1-(Imidazol-4-yl)glycerol 3-phosphate + L-glutamate(1-) + H+ | cytosol | 2.4.2.-, 4.1.3.-, 4.3.2. | 561180.4.peg.116 or 561180.4.peg.298 or 561180.4.peg.803 | -
IGPDH: imidazoleglycerol-phosphate dehydratase | D-erythro-1-(Imidazol-4-yl)glycerol 3-phosphate → H2O + 3-(Imidazol-4-yl)-2-oxopropyl phosphate | cytosol | 4.2.1.19 | 561180.4.peg.296 | -
HSTPTr: Histidinol-phosphate aminotransferase (EC 2.6.1.9) | 2-Oxoglutarate + L-Histidinol phosphate ⇌ L-glutamate(1-) + 3-(Imidazol-4-yl)-2-oxopropyl phosphate | cytosol | 2.6.1.9 | 561180.4.peg.295 | -
HISTP: histidinol-phosphatase | H2O + L-Histidinol phosphate → L-Histidinol + phosphate | cytosol | 3.1.3.15 | - | -
HISTD: histidinol dehydrogenase | H2O + L-Histidinol + 2 NAD+ → 3 H+ + L-histidine + 2 NADH | cytosol | 1.1.1.23 | 561180.4.peg.294 | -
HISTDOX: L-histidinol:NAD+ oxidoreductase | L-Histidinol + NAD+ ⇌ H+ + L-Histidinal + NADH | cytosol | - | 561180.4.peg.294 | -
HISTLOX: L-histidinal:NAD+ oxidoreductase | H2O + L-Histidinal + NAD+ → 2 H+ + L-histidine + NADH | cytosol | - | 561180.4.peg.294 | -
IMACTD: Imidazole Acetaldeyde Dehydrogenase | H2O + imidazole-4-acetaldehyde + NAD+ → 2 H+ + imidazol-4-ylacetate + NADH | cytosol | 1.2.1.3 | 561180.4.peg.539 | -

Genes: 561180.4.peg.584, 561180.4.peg.294, 561180.4.peg.295, 561180.4.peg.116, 561180.4.peg.298, 561180.4.peg.803, 561180.4.peg.296, 561180.4.peg.539, 561180.4.peg.585, 561180.4.peg.592, 561180.4.peg.299